Path2Models BMID000000141215: genome-scale metabolic model of Acetobacter pasteurianus IFO 3283-26
Generated automatically from KEGG and MetaCyc with the SuBliMinaL Toolbox for the Path2Models project (PMID 24180668). The file also holds 925 placeholder transport steps without genes, one for each metabolite, which are not listed.

The model has 849 reactions, 1792 metabolites and 543 genes. Metabolites by compartment: intracellular 880, extracellular 879, biomass 33.
The model assigns no subsystems; reactions are grouped by the KEGG pathway of their KEGG reaction, so a group may be only a fragment of its pathway. Arrows are two-way because the pipeline did not curate directions.

Subsystems (reactions, genes):
- Purine metabolism: 66, 56
- Porphyrin and chlorophyll metabolism: 44, 35
- Fatty acid biosynthesis: 42, 13
- Pyrimidine metabolism: 42, 42
- Arginine and proline metabolism: 38, 28
- Pyruvate metabolism: 33, 42
- Cysteine and methionine metabolism: 32, 27
- Phenylalanine, tyrosine and tryptophan biosynthesis: 32, 21
- Glycolysis / Gluconeogenesis: 29, 34
- Methane metabolism: 26, 35
- Glycine, serine and threonine metabolism: 25, 25
- Carbon fixation pathways in prokaryotes: 24, 44
- Alanine, aspartate and glutamate metabolism: 24, 26
- Valine, leucine and isoleucine biosynthesis: 24, 13
- Glycerophospholipid metabolism: 22, 17
- Aminoacyl-tRNA biosynthesis: 22, 28
- Citrate cycle (TCA cycle): 21, 25
- Amino sugar and nucleotide sugar metabolism: 21, 17
- Pentose phosphate pathway: 20, 16
- Reactions with no subsystem: 20, 38
- One carbon pool by folate: 19, 12
- Pantothenate and CoA biosynthesis: 19, 18
- Carbon fixation in photosynthetic organisms: 18, 15
- Folate biosynthesis: 18, 13
- Glyoxylate and dicarboxylate metabolism: 17, 18
- Glutathione metabolism: 17, 19
- Biotin metabolism: 16, 12
- Valine, leucine and isoleucine degradation: 15, 15
- Lysine biosynthesis: 15, 13
- Propanoate metabolism: 15, 15
- Peptidoglycan biosynthesis: 14, 10
- Terpenoid backbone biosynthesis: 14, 10
- Starch and sucrose metabolism: 13, 15
- Ubiquinone and other terpenoid-quinone biosynthesis: 13, 8
- Sulfur metabolism: 13, 10
- Lipopolysaccharide biosynthesis: 13, 11
- Nicotinate and nicotinamide metabolism: 13, 13
- Nitrogen metabolism: 12, 12
- Riboflavin metabolism: 11, 8
- Fructose and mannose metabolism: 10, 7
- Butanoate metabolism: 9, 24
- beta-Alanine metabolism: 9, 7
- Histidine metabolism: 9, 10
- Thiamine metabolism: 9, 11
- Vitamin B6 metabolism: 9, 5
- Inositol phosphate metabolism: 8, 6
- Fatty acid degradation: 8, 4
- Phenylalanine metabolism: 8, 8
- Selenocompound metabolism: 8, 9
- Aminobenzoate degradation: 7, 6
- Fatty acid elongation: 7, 2
- Tyrosine metabolism: 7, 13
- Biosynthesis of unsaturated fatty acids: 6, 7
- Cyanoamino acid metabolism: 6, 8
- Chlorocyclohexane and chlorobenzene degradation: 6, 1
- D-Glutamine and D-glutamate metabolism: 6, 10
- Streptomycin biosynthesis: 6, 9
- C5-Branched dibasic acid metabolism: 5, 7
- Taurine and hypotaurine metabolism: 5, 12
- Pentose and glucuronate interconversions: 4, 4
- Tryptophan metabolism: 4, 4
- Polyketide sugar unit biosynthesis: 4, 6
- Glycerolipid metabolism: 4, 5
- Chloroalkane and chloroalkene degradation: 4, 5
- Lipoic acid metabolism: 4, 2
- Galactose metabolism: 3, 3
- Lysine degradation: 3, 3
- Atrazine degradation: 3, 5
- Glucosinolate biosynthesis: 3, 2
- Arachidonic acid metabolism: 3, 4
- Toluene degradation: 3, 2
- Nitrotoluene degradation: 3, 2
- Carotenoid biosynthesis: 3, 2
- Ascorbate and aldarate metabolism: 2, 2
- Novobiocin biosynthesis: 2, 5
- Isoquinoline alkaloid biosynthesis: 2, 4
- Tropane, piperidine and pyridine alkaloid biosynthesis: 2, 4
- Styrene degradation: 2, 2
- Caprolactam degradation: 2, 2
- Fluorobenzoate degradation: 2, 1
- Phosphonate and phosphinate metabolism: 2, 2
- D-Alanine metabolism: 2, 2
- Naphthalene degradation: 2, 3
- Limonene and pinene degradation: 2, 1
- Sesquiterpenoid and triterpenoid biosynthesis: 2, 2
- Ether lipid metabolism: 2, 1
- Sphingolipid metabolism: 2, 1
- Glycosphingolipid biosynthesis - ganglio series: 2, 1
- Retinol metabolism: 2, 3
- Glycosaminoglycan degradation: 2, 1
- Benzoate degradation: 1, 1
- Benzoxazinoid biosynthesis: 1, 1
- Biosynthesis of vancomycin group antibiotics: 1, 2
- Tetracycline biosynthesis: 1, 5
- Aflatoxin biosynthesis: 1, 5
- Zeatin biosynthesis: 1, 1
- N-Glycan biosynthesis: 1, 2
- Biosynthesis of ansamycins: 1, 2
- Geraniol degradation: 1, 1

Biomass reaction BIOMASS_REACTION: glycine + L-tyrosine zwitterion + L-aspartate(1-) + L-lysinium(1+) + L-threonine zwitterion + L-isoleucine zwitterion + L-leucine zwitterion + L-valine zwitterion + L-argininium(1+) + L-asparagine zwitterion + glutamate(1-) + L-glutamine zwitterion + L-proline + L-histidine zwitterion + L-alanine zwitterion + L-serine + L-cysteine zwitterion + L-methionine zwitterion + L-phenylalanine + L-tryptophan zwitterion + AMP + GMP(3-) + CMP + UMP(2-) + dAMP + dGMP(2-) + dCMP(2-) + dTMP + glycogen + ATP => ADP + phosphate + biomass